Butanoate metabolism in Desulfococcus oleovorans (strain DSM 6200 / Hxd3)
Subsystem of Path2Models BMID000000141796, a genome-scale metabolic model of Desulfococcus oleovorans (strain DSM 6200 / Hxd3). It holds 24 reactions and 68 genes.
The model assigns no subsystems; reactions are grouped by the KEGG pathway of their KEGG reaction, so a group may be only a fragment of its pathway. Arrows are two-way because the pipeline did not curate directions.

- H(+) + NADH(2-) + acetoacetyl-CoA(4-) ⇌ (S)-3-hydroxybutanoyl-CoA(4-) + NAD(+) in the intracellular. (S)-3-Hydroxybutanoyl-CoA:NAD+ oxidoreductase (EC 1.1.1.157, 1.1.1.211, 1.1.1.35), encoded by Dole_0155 or Dole_0271 or Dole_0830 or Dole_1683.
- H2O + crotonoyl-CoA(4-) ⇌ (S)-3-hydroxybutanoyl-CoA(4-) in the intracellular. (S)-3-Hydroxybutanoyl-CoA hydro-lyase (EC 4.2.1.-, 4.2.1.116, 4.2.1.17, 4.2.1.55), encoded by Dole_1456 or Dole_2555 or MetaCyc_GHF3_171_MONOMER or MetaCyc_GHF3_681_MONOMER or MetaCyc_GHF3_918_MONOMER or MetaCyc_GHF3_1106_MONOMER or MetaCyc_GHF3_1479_MONOMER or MetaCyc_GHF3_1626_MONOMER or MetaCyc_GHF3_1665_MONOMER or MetaCyc_GHF3_1984_MONOMER or MetaCyc_GHF3_2209_MONOMER or MetaCyc_GHF3_2282_MONOMER or MetaCyc_GHF3_2399_MONOMER or MetaCyc_GHF3_2562_MONOMER or MetaCyc_GHF3_2592_MONOMER or MetaCyc_GHF3_2908_MONOMER or MetaCyc_GHF3_3170_MONOMER or MetaCyc_GHF3_3281_MONOMER.
- H(+) + acetoacetyl-CoA(4-) + NADPH ⇌ (S)-3-hydroxybutanoyl-CoA(4-) + NADP(+) in the intracellular. (S)-3-Hydroxybutanoyl-CoA:NADP+ oxidoreductase (EC 1.1.1.157, 1.1.1.35), encoded by Dole_0271 or Dole_0830 or Dole_1683 or Dole_0155.
- H(+) + butanal + NADPH ⇌ butan-1-ol + NADP(+) in the intracellular. R03545 (EC 1.1.1.-), no gene assigned.
- H(+) + NADH(2-) + butanal ⇌ butan-1-ol + NAD(+) in the intracellular. R03544 (EC 1.1.1.-), no gene assigned.
- H(+) + NADH(2-) + crotonoyl-CoA(4-) ⇌ butanoyl-CoA + NAD(+) in the intracellular. Butanoyl-CoA:(acceptor) 2,3-oxidoreductase (EC 1.3.1.44, 1.3.8.1, 1.3.99.2), encoded by Dole_0626 or Dole_3102 or Dole_3123.
- H(+) + crotonoyl-CoA(4-) + FADH2 ⇌ H(+) + butanoyl-CoA + FAD in the intracellular. Butanoyl-CoA:oxygen 2-oxidoreductase (EC 1.3.3.6, 1.3.8.1, 1.3.8.7, 1.3.99.-, 1.3.99.2, 1.3.99.3), encoded by Dole_0626 or Dole_3102 or Dole_3123.
- acetyl-CoA(4-) + butyrate ⇌ butanoyl-CoA + acetate in the intracellular. Butanoyl-CoA:acetate CoA-transferase (EC 2.8.3.8), encoded by MetaCyc_GHF3_1213_MONOMER.
- CoA + butanoyl phosphate(2-) ⇌ butanoyl-CoA + phosphate in the intracellular. butanoyl-CoA:phosphate butanoyltransferase (EC 2.3.1.19), no gene assigned.
- H(+) + butanoyl-CoA + NADPH ⇌ butanal + CoA + NADP(+) in the intracellular. butanal:NADP+ oxidoreductase (CoA-acylating) (EC 1.2.1.10, 1.2.1.57), no gene assigned.
- CoA + acetoacetyl-CoA(4-) ⇌ 2 acetyl-CoA(4-) in the intracellular. Acetyl-CoA:acetyl-CoA C-acetyltransferase (EC 2.3.1.16, 2.3.1.9), encoded by Dole_0671 or Dole_1476 or Dole_1551 or Dole_1601 or Dole_1778 or Dole_2160 or Dole_2187.
- H(+) + CO(2) + reduced ferredoxin + acetyl-CoA(4-) ⇌ CoA + oxidized ferredoxin + pyruvate in the intracellular. pyruvate:ferredoxin 2-oxidoreductase (CoA-acetylating) (EC 1.2.7.-, 1.2.7.1), encoded by Dole_1391 or Dole_1392 or Dole_1393 or Dole_1394 or Dole_0906 or Dole_1453 or MetaCyc_GHF3_1414_MONOMER or MetaCyc_GHF3_1415_MONOMER.
- H(+) + 2 pyruvate ⇌ CO(2) + 2-acetyllactate in the intracellular. pyruvate:pyruvate acetaldehydetransferase (decarboxylating) (EC 2.2.1.6, 4.1.3.18), encoded by Dole_1326 or Dole_2037 or Dole_2038 or MetaCyc_GHF3_2067_MONOMER.
- H(+) + 2-acetyllactate ⇌ CO(2) + (R)-acetoin in the intracellular. 2-Acetolactate carboxy-lyase (EC 4.1.1.5), encoded by Dole_2293 or MetaCyc_GHF3_2327_MONOMER.
- H(+) + L-glutamate ⇌ CO(2) + 4-aminobutanoate in the intracellular. L-glutamate 1-carboxy-lyase (4-aminobutanoate-forming) (EC 4.1.1.15, 4.1.1.19), encoded by Dole_0831.
- H(+) + trans-glutaconyl-CoA ⇌ CO(2) + crotonoyl-CoA(4-) in the intracellular. Glutaconyl-1-CoA carboxy-lyase (EC 1.3.8.6, 4.1.1.70), encoded by MetaCyc_GHF3_2316_MONOMER.
- crotonoyl-CoA(4-) ⇌ vinylacetyl-CoA(4-) in the intracellular. Vinylacetyl-CoA delta3-delta2-isomerase (EC 5.3.3.3), encoded by Dole_2592 or MetaCyc_GHF3_2629_MONOMER.
- H2O + vinylacetyl-CoA(4-) ⇌ 4-hydroxybutyryl-CoA(4-) in the intracellular. 4-hydroxybutanoyl-CoA hydro-lyase (EC 4.2.1.120), encoded by Dole_2592.
- H2O + crotonoyl-CoA(4-) ⇌ (R)-3-hydroxybutanoyl-CoA(4-) in the intracellular. (3R)-3-Hydroxybutanoyl-CoA hydro-lyase (EC 1.1.1.36, 4.2.1.55), no gene assigned.
- CoA + pyruvate ⇌ acetyl-CoA(4-) + formate in the intracellular. Acetyl-CoA:formate C-acetyltransferase (EC 1.97.1.4, 2.3.1.54), encoded by Dole_0906 or Dole_1391 or Dole_1392 or Dole_1393 or Dole_1394 or MetaCyc_GHF3_927_MONOMER or MetaCyc_GHF3_2223_MONOMER.
- diphosphate(3-) + acetoacetyl-CoA(4-) + AMP ⇌ CoA + acetoacetate + ATP in the intracellular. Acetoacetate:CoA ligase (AMP-forming) (EC 6.2.1.16), encoded by Dole_1247 or Dole_1610.
- succinate(2-) + Ubiquinone ⇌ Ubiquinol + fumarate(2-) in the intracellular. Succinate:ubiquinone oxidoreductase (EC 1.3.5.1), encoded by Dole_1555 or Dole_1556 or Dole_1557.
- ATP + butyrate ⇌ butanoyl phosphate(2-) + ADP in the intracellular. ATP:butanoate 1-phosphotransferase (EC 2.7.2.7), no gene assigned.
- 4 H(+) + H2O + trans-glutaconyl-CoA ⇌ 3 H(+) + 2-Hydroxyglutaryl-CoA in the intracellular. R03937 (EC 4.2.1.-), encoded by MetaCyc_GHF3_912_MONOMER or MetaCyc_GHF3_913_MONOMER or MetaCyc_GHF3_951_MONOMER or MetaCyc_GHF3_952_MONOMER or MetaCyc_GHF3_1708_MONOMER or MetaCyc_GHF3_1709_MONOMER or MetaCyc_GHF3_2812_MONOMER or MetaCyc_GHF3_2813_MONOMER or MetaCyc_GHF3_2817_MONOMER or MetaCyc_GHF3_2818_MONOMER.